De Novo Triacylglycerol Biosynthesis TG(20:4(5Z,8Z,11Z,14Z)/22:1(13Z)/24:1(15Z)) (SMP0076836, PW077852)

Organism: Bos taurus
Category: Metabolite Pathway / Metabolic

Description:
A triglyceride (TG, triacylglycerol, TAG, or triacylglyceride) is an ester derived from glycerol and three fatty acids. Triglycerides are the main constituents of body fat in humans and other animals, as well as vegetable fat. They are also present in the blood to enable the bidirectional transference of adipose fat and blood glucose from the liver, and are a major component of human skin oils (Wikipedia). De novo biosynthesis of triglycerides is also known as the phosphatidic acid pathway, and it is mainly associated with the liver and adipose tissue. All membrane-localized enzymes are coloured dark green in the image. First, dihydroxyacetone phosphate (or glycerone phosphate) from glycolysis is used by the cytosolic enzyme glycerol-3-phosphate dehydrogenase [NAD(+)] to synthesize sn-glycerol 3-phosphate. Second, the mitochondrial outer membrane enzyme glycerol-3-phosphate acyltransferase esterifies an acyl-group to the sn-1 position of sn-glycerol 3-phosphate to form 1-acyl-sn-glycerol 3-phosphate (lysophosphatidic acid or LPA). The next three steps are localized to the endoplasmic reticulum membrane. The enzyme 1-acyl-sn-glycerol-3-phosphate acyltransferase converts LPA into phosphatidic acid (1,2-diacyl-sn-glycerol 3-phosphate) by esterifying an acyl-group to the sn-2 position of the glycerol backbone. Next, magnesium-dependent phosphatidate phosphatase catalyzes the conversion of phosphatidic acid into diacylglycerol. Last, the enzyme diacylglycerol O-acyltransferase synthesizes triacylglycerol from diacylglycerol and a fatty acyl-CoA.

Proteins:
Glycerol-3-phosphate dehydrogenase [NAD(+)], cytoplasmic (GPD1, Q5EA88); Dihydroxyacetone phosphate acyltransferase (GNPAT, A4IF87); Lipin 1 (LPIN1, E1BPE8); Diacylglycerol O-acyltransferase 1 (DGAT1, Q8MK44); 1-acyl-sn-glycerol-3-phosphate acyltransferase alpha (AGPAT1, Q95JH2)

Metabolites:
Arachidonyl-CoA; Coenzyme A; DG(20:4(5Z,8Z,11Z,14Z)/22:1(13Z)/0:0); Dihydroxyacetone phosphate; Erucoyl-CoA; Glycerol 3-phosphate; Hydrogen Ion; LPA(20:4(5Z,8Z,11Z,14Z)/0:0); NAD; NADH; Nervonoyl-CoA; PA(20:4(5Z,8Z,11Z,14Z)/22:1(13Z)); Phosphate; TG(20:4(5Z,8Z,11Z,14Z)/22:1(13Z)/24:1(15Z)); Water

Steps:
1. NADH + Dihydroxyacetone phosphate + Hydrogen Ion => NAD + Glycerol 3-phosphate; enzyme: Glycerol-3-phosphate dehydrogenase [NAD(+)], cytoplasmic (GPD1)
2. Arachidonyl-CoA + Glycerol 3-phosphate => Coenzyme A + LPA(20:4(5Z,8Z,11Z,14Z)/0:0); enzyme: Dihydroxyacetone phosphate acyltransferase (GNPAT)
3. Transport: LPA(20:4(5Z,8Z,11Z,14Z)/0:0) [Mitochondrial Outer Membrane] => LPA(20:4(5Z,8Z,11Z,14Z)/0:0) [Endoplasmic Reticulum Membrane]
4. LPA(20:4(5Z,8Z,11Z,14Z)/0:0) + Erucoyl-CoA => Coenzyme A + PA(20:4(5Z,8Z,11Z,14Z)/22:1(13Z)); enzyme: 1-acyl-sn-glycerol-3-phosphate acyltransferase alpha (AGPAT1)
5. PA(20:4(5Z,8Z,11Z,14Z)/22:1(13Z)) + Water => DG(20:4(5Z,8Z,11Z,14Z)/22:1(13Z)/0:0) + Phosphate; enzyme: Lipin 1 (LPIN1)
6. Nervonoyl-CoA + DG(20:4(5Z,8Z,11Z,14Z)/22:1(13Z)/0:0) => Coenzyme A + TG(20:4(5Z,8Z,11Z,14Z)/22:1(13Z)/24:1(15Z)); enzyme: Diacylglycerol O-acyltransferase 1 (DGAT1)

Linked pathways:
Glycolysis via Dihydroxyacetone phosphate

References:
PMID 8944226, PMID 16305752, PMID 11860120, PMID 19393038, PMID 11827942, PMID 12077321